# Cardiolipin Biosynthesis CL(18:1(11Z)/18:1(11Z)/18:1(11Z)/20:3(5Z,8Z,11Z)) (SMP0085037, PW086055)

Organism: Caenorhabditis elegans
Category: Metabolite Pathway / Metabolic

## Description
Cardiolipin (CL) is an important component of the inner mitochondrial membrane where it constitutes about 20% of the total lipid composition. It is essential for the optimal function of numerous enzymes that are involved in mitochondrial energy metabolism (Wikipedia). Cardiolipin biosynthesis occurs mainly in the mitochondria, but there also exists an alternative synthesis route for CDP-diacylglycerol that takes place in the endoplasmic reticulum. This second route may supplement this pathway. All membrane-localized enzymes are coloured dark green in the image. First, dihydroxyacetone phosphate (or glycerone phosphate) from glycolysis is used by the cytosolic enzyme glycerol-3-phosphate dehydrogenase [NAD(+)] to synthesize sn-glycerol 3-phosphate. Second, the mitochondrial outer membrane enzyme glycerol-3-phosphate acyltransferase esterifies an acyl-group to the sn-1 position of sn-glycerol 3-phosphate to form 1-acyl-sn-glycerol 3-phosphate (lysophosphatidic acid or LPA). Third, the enzyme 1-acyl-sn-glycerol-3-phosphate acyltransferase converts LPA into phosphatidic acid (PA or 1,2-diacyl-sn-glycerol 3-phosphate) by esterifying an acyl-group to the sn-2 position of the glycerol backbone. PA is then transferred to the inner mitochondrial membrane to continue cardiolipin synthesis. Fourth, magnesium-dependent phosphatidate cytidylyltransferase catalyzes the conversion of PA into CDP-diacylglycerol. Fifth, CDP-diacylglycerol--glycerol-3-phosphate 3-phosphatidyltransferase synthesizes phosphatidylglycerophosphate (PGP). Sixth, phosphatidylglycerophosphatase and protein-tyrosine phosphatase dephosphorylates PGP to form phosphatidylglycerol (PG). Last, cardiolipin synthase catalyzes the synthesis of cardiolipin by transferring a phosphatidyl group from a second CDP-diacylglycerol to PG.

## Steps
1. NADH + Dihydroxyacetone phosphate + Hydrogen Ion => NAD + Glycerol 3-phosphate; enzyme: Glycerol-3-phosphate dehydrogenase [NAD(+)], cytoplasmic (gpdh-2)
2. Glycerol 3-phosphate + cis-Vaccenoyl-CoA => Coenzyme A + LPA(18:1(11Z)/0:0); enzyme: Probable glycerol-3-phosphate acyltransferase, mitochondrial (acl-6)
3. LPA(18:1(11Z)/0:0) + cis-Vaccenoyl-CoA => Coenzyme A + PA(18:1(11Z)/18:1(11Z)); enzyme: Putative 1-acyl-sn-glycerol-3-phosphate acyltransferase acl-1 (acl-1)
4. Transport: PA(18:1(11Z)/18:1(11Z)) [Mitochondrial Outer Membrane] => PA(18:1(11Z)/18:1(11Z)) [Mitochondrial Inner Membrane]
5. Cytidine triphosphate + PA(18:1(11Z)/18:1(11Z)) => Pyrophosphate + CDP-DG(18:1(11Z)/18:1(11Z)); enzyme: Phosphatidate cytidylyltransferase (cdgs-1); EC 2.7.7.41
6. CDP-DG(18:1(11Z)/18:1(11Z)) + Glycerol 3-phosphate => Cytidine monophosphate + PGP(18:1(11Z)/18:1(11Z)); enzyme: CDP-diacylglycerol--glycerol-3-phosphate 3-phosphatidyltransferase (pgs-1); EC 2.7.8.5
7. Water + PGP(18:1(11Z)/18:1(11Z)) => Phosphate + PG(18:1(11Z)/18:1(11Z)); enzyme: Uncharacterized protein (F13D11.3)
8. CDP-DG(18:1(11Z)/20:3(5Z,8Z,11Z)) + PG(18:1(11Z)/18:1(11Z)) => Cytidine monophosphate + CL(18:1(11Z)/18:1(11Z)/18:1(11Z)/20:3(5Z,8Z,11Z)); enzyme: Probable cardiolipin synthase (CMP-forming) (crls-1)

## Linked pathways
Glycolysis via Dihydroxyacetone phosphate

## Proteins
Probable glycerol-3-phosphate dehydrogenase 2 (gpdh-2, P34517); Probable cardiolipin synthase (CMP-forming) (crls-1, O01916); Uncharacterized protein (F13D11.3, Q19388); CDP-diacylglycerol--glycerol-3-phosphate 3-phosphatidyltransferase (pgs-1, Q9BL79); Phosphatidate cytidylyltransferase (cdgs-1, P53439); Putative 1-acyl-sn-glycerol-3-phosphate acyltransferase acl-1 (acl-1, Q93841); Probable glycerol-3-phosphate acyltransferase, mitochondrial (acl-6, Q22949)

## Metabolites
CDP-DG(18:1(11Z)/18:1(11Z)); CDP-DG(18:1(11Z)/20:3(5Z,8Z,11Z)); CL(18:1(11Z)/18:1(11Z)/18:1(11Z)/20:3(5Z,8Z,11Z)); Coenzyme A; Cytidine monophosphate; Cytidine triphosphate; Dihydroxyacetone phosphate; Glycerol 3-phosphate; Hydrogen Ion; LPA(18:1(11Z)/0:0); NAD; NADH; PA(18:1(11Z)/18:1(11Z)); PG(18:1(11Z)/18:1(11Z)); PGP(18:1(11Z)/18:1(11Z)); Phosphate; Pyrophosphate; Water; cis-Vaccenoyl-CoA

## References
PMID 22409430, PMID 28978773, PMID 26121959, PMID 7906398, PMID 9851916, PMID 24449268